YT_bin_37_pep (JianfengLiu1/Biohydrogen_GEMs_iMeta): Folate Metabolism
Organism: an organism or community that the file does not name
7 reactions and 7 genes.
The model file names no subsystems; reactions are grouped by the subsystem or pathway that their identifiers have in BiGG, VMH, KEGG or MetaCyc, so a group may be only a fragment of its pathway.

1. Formimidoyltransferase cyclodeaminase reversible (FTCD), EC 4.3.1.4
   5-Formiminotetrahydrofolate + 2 H+ => 5,10-Methenyltetrahydrofolate + Ammonium  (cytosol)

2. Methenyltetrahydrofolate cyclohydrolase (MTHFC), EC 1.5.1.15, 3.5.4.9
   H2O + 5,10-Methenyltetrahydrofolate <=> 10-Formyltetrahydrofolate + H+  (cytosol)

3. Tetrahydrofolate aminomethyltransferase (THFAT), EC 2.1.2.10
   H2O + 5,10-Methenyltetrahydrofolate => 5-Formyltetrahydrofolate + H+  (cytosol)
   Genes: YT_bin_37_GM000267

4. 5-Formyltetrahydrofolate (GLUFT), EC 2.1.2.5
   5-Formyltetrahydrofolate + L-Glutamate => N-Formyl-L-glutamate + 5,6,7,8-Tetrahydrofolate  (cytosol)
   Genes: YT_bin_37_GM001362

5. Formate-tetrahydrofolate ligase (FTHFLi), EC 6.3.4.3
   ATP + Formate + 5,6,7,8-Tetrahydrofolate => 10-Formyltetrahydrofolate + ADP + Phosphate  (cytosol)
   Genes: YT_bin_37_GM000994

6. Glycine Cleavage System (GLYCL), EC 1.4.4.2, 1.8.1.4, 2.1.2.10
   Glycine + Nicotinamide adenine dinucleotide + 5,6,7,8-Tetrahydrofolate => CO2 + 5,10-Methylenetetrahydrofolate + Nicotinamide adenine dinucleotide - reduced + Ammonium  (cytosol)
   Genes: YT_bin_37_GM000179 or (YT_bin_37_GM000179 and YT_bin_37_GM000613 and YT_bin_37_GM000614 and YT_bin_37_GM000615)

7. Methylenetetrahydrofolate dehydrogenase (NADP) (MTHFD), EC 1.5.1.5
   5,10-Methylenetetrahydrofolate + Nicotinamide adenine dinucleotide phosphate <=> 5,10-Methenyltetrahydrofolate + Nicotinamide adenine dinucleotide phosphate - reduced  (cytosol)